Path2Models BMID000000140745: Naphthalene degradation
Organism: Vibrio cholerae serotype O1 (strain MJ-1236)
2 reactions and 1 gene.
The model assigns no subsystems; reactions are grouped by the KEGG pathway of their KEGG reaction, so a group may be only a fragment of its pathway. Arrows are two-way because the pipeline did not curate directions.

1. 1-hydroxymethylnaphthalene:NAD+ oxidoreductase (MNXR16994_i), EC 1.1.1.1
   H(+) + NADH(2-) + 1-naphthaldehyde <-> (1-naphthyl)methanol + NAD(+)  (intracellular)
   Genes: VCD_002334

2. (2-naphthyl)methanol:NAD+ oxidoreductase (MNXR12173_i), EC 1.1.1.1, 1.1.1.90
   H(+) + NADH(2-) + 2-naphthaldehyde <-> (2-naphthyl)methanol + NAD(+)  (intracellular)
   Genes: VCD_002334